A KEGG organism pathway
Organism: Orientia tsutsugamushi Ikeda (Prokaryotes > Bacteria > Alphaproteobacteria > Orientia)
Derived from the reference map by orthology, which does not show that the pathway is active here.

## Genes
OTT_0829: 60 kD inner-membrane protein [K03217]
secE (OTT_1800): preprotein translocase SecE subunit [K03073]
secG (OTT_1339): protein-export membrane protein SecG [K03075]
secY (OTT_1064): preprotein translocase SecY subunit [K03076]
yajC (OTT_1162): preprotein translocase, YajC subunit [K03210]
secA1 (OTT_0961): preprotein translocase SecA subunit [K03070; EC 7.4.2.8]
ftsY (OTT_1080): signal recognition particle receptor FtsY [K03110]
secB (OTT_1596): protein-export protein SecB [K03071]
ffh (OTT_0838): signal recognition particle protein [K03106; EC 3.6.5.4]

Name of this pathway: Quorum sensing - Orientia tsutsugamushi Ikeda
KEGG pathway ott02024
Class: Cellular Processes > Cellular community - prokaryotes
